Ubiquinone and other terpenoid-quinone biosynthesis in Salmonella enterica subsp enterica serovar Typhimurium str SL1344
Subsystem of AGORA2 Salmonella enterica subsp enterica serovar Typhimurium str SL1344, a genome-scale metabolic model of Salmonella enterica subsp enterica serovar Typhimurium str SL1344, version 2.01. It holds 24 reactions and 18 genes.

- 2-Octaprenyl-3-methyl-6-methoxy-1,4-benzoquinone + NADPH + O2 → H2O + NADP+ + 2-Octaprenyl-3-methyl-5-hydroxy-6-methoxy-1,4-benzoquinone in the cytosol. oxidoreductase (EC 1.14.13.-), encoded by 216597.6.734_16.peg.
- S-Adenosyl-L-methionine + 2-Octaprenyl-3-methyl-5-hydroxy-6-methoxy-1,4-benzoquinone ⇌ S-Adenosyl-L-homocysteine + Ubiquinone-8 in the cytosol. 3-demethylubiquinone-9 3-o-methyltransferase (EC 2.1.1.64), encoded by 216597.6.2500_11.peg or 216597.6.2500_11.peg.
- 2-Demethylmenaquinone 8 + S-Adenosyl-L-methionine ⇌ S-Adenosyl-L-homocysteine + H+ + Menaquinone 8 in the cytosol. S-adenosylmethione:2-demthylmenaquinone methyltransferase (menaquinone 8), encoded by 216597.6.4369.peg.
- 2-Demethylmenaquinol 8 + S-Adenosyl-L-methionine → S-Adenosyl-L-homocysteine + H+ + Menaquinol 8 in the cytosol. S-adenosylmethione:2-demthylmenaquinole methyltransferase (menaquinone 8) (EC 2.1.1.163), no gene assigned.
- chorismate → 4-hydroxybenzoate + Pyruvate in the cytosol. Chorismate pyruvate lyase (EC 4.1.3.40), encoded by 216597.6.4644_1.peg.
- 4-hydroxybenzoate + all-trans-Octaprenyl diphosphate → 3-Octaprenyl-4-hydroxybenzoate + Diphosphate in the cytosol. Hydroxybenzoate octaprenyltransferase (EC 2.5.1.39), encoded by 216597.6.4645_4.peg.
- 3-Octaprenyl-4-hydroxybenzoate + H+ → 2-Octaprenylphenol + CO2 in the cytosol. Octaprenyl-hydroxybenzoate decarboxylase (EC 4.1.1.-), encoded by 216597.6.4377_6.peg.
- 2-Octaprenylphenol + H+ + NADPH + O2 → 2-Octaprenyl-6-hydroxyphenol + H2O + NADP+ in the cytosol. R04987 (EC 1.14.13.-), encoded by 216597.6.3385.peg.
- 2-Octaprenyl-6-hydroxyphenol + S-Adenosyl-L-methionine → 2-Octaprenyl-6-methoxyphenol + S-Adenosyl-L-homocysteine + H+ in the cytosol. 2-octaprenyl-6-hydroxyphenol methylase (EC 2.1.1.222, 2.1.1.64), encoded by 216597.6.2500_11.peg or 216597.6.2500_11.peg.
- 2-Octaprenyl-6-methoxyphenol + O2 → 2-Octaprenyl-6-methoxy-1,4-benzoquinone + H2O in the cytosol. 2-octaprenyl-6-methoxyphenol hydroxylase (EC 1.14.13.-), encoded by 216597.6.3386.peg.
- 2-Octaprenyl-6-methoxyphenol + 2 ATP + 3 H2O + NAD+ → 2-Octaprenyl-6-methoxy-1,4-benzoquinol + 2 ADP + 3 H+ + NADH + 2 phosphate in the cytosol. 2-octaprenyl-6-methoxyphenol hydroxylase (anaerobic) (EC 1.14.13.-), no gene assigned.
- 2-Octaprenyl-6-methoxy-1,4-benzoquinol + S-Adenosyl-L-methionine → 2-Octaprenyl-3-methyl-6-methoxy- 1,4-benzoquinol + S-Adenosyl-L-homocysteine + H+ in the cytosol. 2-Octaprenyl-6-methoxy-benzoquinol methylase (EC 2.1.1.201), no gene assigned.
- 2-Octaprenyl-3-methyl-6-methoxy- 1,4-benzoquinol + 2 ATP + 3 H2O + NAD+ → 2-Octaprenyl-3-methyl-5-hydroxy-6-methoxy-1,4-benzoquinol + 2 ADP + 3 H+ + NADH + 2 phosphate in the cytosol. 2-Octaprenyl-3-methyl-6-methoxy-1,4-benzoquinol hydroxylase (anaerobic) (EC 1.14.13.-), no gene assigned.
- 2-Octaprenyl-3-methyl-5-hydroxy-6-methoxy-1,4-benzoquinol + S-Adenosyl-L-methionine → S-Adenosyl-L-homocysteine + H+ + Ubiquinol-8 in the cytosol. 3-Dimethylubiquinonol 3-methyltransferase (EC 2.1.1.64), no gene assigned.
- 2-Octaprenylphenol + 2 ATP + 3 H2O + NAD+ → 2-Octaprenyl-6-hydroxyphenol + 2 ADP + 3 H+ + NADH + 2 phosphate in the cytosol. 2-Octaprenylphenol hydroxylase (anaerobic), no gene assigned.
- chorismate ⇌ Isochorismate in the cytosol. isochorismate synthase (EC 5.4.99.6), encoded by 216597.6.2536.peg.
- 2-Oxoglutarate + H+ + Isochorismate → 2-Succinyl-5-enolpyruvyl-6-hydroxy-3-cyclohexene-1-carboxylate + CO2 in the cytosol. 2-succinyl-5-enolpyruvyl-6-hydroxy-3-cyclohexene-1-carboxylic-acid synthase (EC 2.2.1.9), encoded by 216597.6.2535.peg.
- 2-Succinyl-5-enolpyruvyl-6-hydroxy-3-cyclohexene-1-carboxylate → 2-Succinyl-6-hydroxy-2,4-cyclohexadiene-1-carboxylate + Pyruvate in the cytosol. 2-succinyl-6-hydroxy-2,4-cyclohexadiene-1-carboxylate synthase (EC 4.2.99.20), encoded by 216597.6.2534.peg.
- 2-Succinyl-6-hydroxy-2,4-cyclohexadiene-1-carboxylate → H2O + o-Succinylbenzoate in the cytosol. O-succinylbenzoate-CoA synthase (EC 4.2.1.-), encoded by 216597.6.2532.peg.
- ATP + CoA + o-Succinylbenzoate → AMP + Diphosphate + O-Succinylbenzoyl-CoA in the cytosol. o-succinylbenzoate-CoA ligase (EC 6.2.1.26), encoded by 216597.6.2531.peg.
- H+ + O-Succinylbenzoyl-CoA → 1,4-Dihydroxy-2-naphthoyl-CoA + H2O in the cytosol. 1,4-dihydroxy-2-naphthoyl-CoA synthase, encoded by SL1344_RS11840 or SL1344_RS16140.
- 1,4-Dihydroxy-2-naphthoyl-CoA + H2O → CoA + 1,4-Dihydroxy-2-naphthoate + H+ in the cytosol. 1,4-dihydroxy-2-naphthoyl-CoA hydrolase, encoded by 216597.6.1452.peg.
- 1,4-Dihydroxy-2-naphthoate + all-trans-Octaprenyl diphosphate → 2-Demethylmenaquinone 8 + CO2 + H+ + Diphosphate in the cytosol. 1,4-dihydroxy-2-naphthoate octaprenyltransferase, encoded by 216597.6.4496.peg.
- O-Succinylbenzoyl-CoA → CoA + 1,4-Dihydroxy-2-naphthoate in the cytosol. naphthoate synthase (EC 4.1.3.36), encoded by 216597.6.2533.peg.

Genes: 216597.6.734_16.peg, 216597.6.3386.peg, 216597.6.4369.peg, 216597.6.4644_1.peg, 216597.6.4496.peg, SL1344_RS11840, SL1344_RS16140, 216597.6.2500_11.peg, 216597.6.4645_4.peg, 216597.6.2536.peg, 216597.6.1452.peg, 216597.6.3385.peg, 216597.6.2533.peg, 216597.6.4377_6.peg, 216597.6.2535.peg, 216597.6.2534.peg, 216597.6.2531.peg, 216597.6.2532.peg